Thiamine metabolism in an organism or community that the file does not name
Subsystem of 2014_05_30_model (marichards/methanococcus), a genome-scale metabolic model of an organism or community that the file does not name. It holds 6 reactions and 4 genes.
The model file names no subsystems; reactions are grouped by the subsystem or pathway that their identifiers have in BiGG, VMH, KEGG or MetaCyc, so a group may be only a fragment of its pathway.

1. ATP:4-amino-5-hydroxymethyl-2-methylpyrimidine 5-phosphotransferase (rxn02484_c0), EC 2.7.1.49
   ATP + Toxopyrimidine <-> ADP + 4-Amino-5-phosphomethyl-2-methylpyrimidine  (cytosol)
   Genes: mmp1639

2. ATP:4-amino-2-methyl-5-phosphomethylpyrimidine phosphotransferase (rxn03108_c0), EC 2.7.4.7
   ATP + 4-Amino-5-phosphomethyl-2-methylpyrimidine <-> ADP + 4-Amino-2-methyl-5-diphosphomethylpyrimidine  (cytosol)
   Genes: mmp1639

3. 2-Methyl-4-amino-5-hydroxymethylpyrimidine-diphosphate:4-methyl-5- (rxn02305_c0), EC 2.5.1.3
   H + 4-Amino-2-methyl-5-diphosphomethylpyrimidine + 4-Methyl-5-2-phosphoethyl-thiazole <-> PPi + Thiamine_phosphate  (cytosol)
   Genes: mmp1139

4. ATP:thiamin-phosphate phosphotransferase (rxn00438_c0), EC 2.7.4.16
   ATP + Thiamine_phosphate <-> ADP + TPP  (cytosol)
   Genes: mmp1124

5. ATP:4-methyl-5-(2-hydroxyethyl)-thiazole 2-phosphotransferase (rxn03075_c0), EC 2.7.1.50
   ATP + 4-Methyl-5-2-hydroxyethyl-thiazole <-> ADP + 4-Methyl-5-2-phosphoethyl-thiazole  (cytosol)
   Genes: mmp1138

6. ATP:thiamine phosphotransferase (rxn01538_c0), EC 2.7.1.89
   ATP + Thiamin -> ADP + Thiamine_phosphate  (cytosol)

Genes: mmp1639, mmp1139, mmp1124, mmp1138